Purine and Pyrimidine Biosynthesis in Bacillus fordii DSM 16014 CIP 108821
Subsystem of EMBL GEMs Bacillus fordii DSM 16014 CIP 108821, a genome-scale metabolic model of Bacillus fordii DSM 16014 CIP 108821. It holds 20 reactions and 19 genes.
The model file names no subsystems; reactions are grouped by the subsystem or pathway that their identifiers have in BiGG, VMH, KEGG or MetaCyc, so a group may be only a fragment of its pathway.

- L-Aspartate + GTP + IMP -> N6-(1,2-Dicarboxyethyl)-AMP + GDP + 2 H+ + Phosphate in the cytosol. Adenylosuccinate synthase (EC 6.3.4.4), encoded by WP_018707924.1.
- N6-(1,2-Dicarboxyethyl)-AMP <-> AMP + Fumarate in the cytosol. Adenylsuccinate lyase (EC 4.3.2.2), encoded by WP_018708966.1.
- (S)-2-[5-Amino-1-(5-phospho-D-ribosyl)imidazole-4-carboxamido]succinate <-> 5-Amino-1-(5-Phospho-D-ribosyl)imidazole-4-carboxamide + Fumarate in the cytosol. Adenylosuccinate lyase (EC 4.3.2.2), encoded by WP_018708966.1.
- 10-Formyltetrahydrofolate + 5-Amino-1-(5-Phospho-D-ribosyl)imidazole-4-carboxamide <-> 5-Formamido-1-(5-phospho-D-ribosyl)imidazole-4-carboxamide + 5,6,7,8-Tetrahydrofolate in the cytosol. Phosphoribosylaminoimidazolecarboxamide formyltransferase (EC 2.1.2.3), encoded by WP_018708959.1.
- 10-Formyltetrahydrofolate + N1-(5-Phospho-D-ribosyl)glycinamide <-> N2-Formyl-N1-(5-phospho-D-ribosyl)glycinamide + H+ + 5,6,7,8-Tetrahydrofolate in the cytosol. Phosphoribosylglycinamide formyltransferase (EC 2.1.2.2), encoded by WP_018708960.1.
- L-Aspartate + Carbamoyl phosphate -> N-Carbamoyl-L-aspartate + H+ + Phosphate in the cytosol. Aspartate carbamoyltransferase (EC 2.1.3.2), encoded by WP_018705204.1.
- (S)-Dihydroorotate + H2O <-> N-Carbamoyl-L-aspartate + H+ in the cytosol. Dihydroorotase (EC 3.5.2.3), encoded by WP_018705203.1.
- ATP + L-Glutamine + H2O + UTP -> ADP + CTP + L-Glutamate + 2 H+ + Phosphate in the cytosol. CTP synthase (glutamine) (EC 6.3.4.2), encoded by WP_018708407.1.
- (S)-Dihydroorotate + Ubiquinone-8 -> Orotate + Ubiquinol-8 in the cytosol. Dihydoorotic acid dehydrogenase (quinone8), encoded by WP_026319658.1.
- Orotidine 5'-phosphate + Diphosphate <-> Orotate + 5-Phospho-alpha-D-ribose 1-diphosphate in the cytosol. Orotate phosphoribosyltransferase (EC 2.4.2.10), encoded by WP_018705199.1.
- L-Glutamine + H2O + 5-Phospho-alpha-D-ribose 1-diphosphate -> L-Glutamate + Diphosphate + 5-Phospho-beta-D-ribosylamine in the cytosol. Glutamine phosphoribosyldiphosphate amidotransferase (EC 2.4.2.14), encoded by WP_026320011.1.
- ATP + Glycine + 5-Phospho-beta-D-ribosylamine <-> ADP + N1-(5-Phospho-D-ribosyl)glycinamide + H+ + Phosphate in the cytosol. Phosphoribosylglycinamide synthase (EC 6.3.4.13), encoded by WP_018708958.1.
- (S)-Dihydroorotate + Menaquinone 8 -> Menaquinol 8 + Orotate in the cytosol. Dihydroorotic acid (menaquinone-8), encoded by WP_026319658.1.
- (S)-Dihydroorotate + O2 -> Hydrogen peroxide + Orotate in the cytosol. Dihydoorotic acid dehydrogenase  irreversible (EC 1.3.99.11), encoded by WP_026319658.1.
- H2O + IMP + NAD+ -> H+ + NADH + Xanthosine 5'-phosphate in the cytosol. IMP dehydrogenase (EC 1.1.1.205), encoded by WP_018705261.1 or WP_018705630.1 or WP_018708585.1.
- ATP + Ammonium + Xanthosine 5'-phosphate -> AMP + GMP + 2 H+ + Diphosphate in the cytosol. GMP synthase (EC 6.3.5.2), encoded by WP_083934614.1.
- DATP + GMP <-> DADP + GDP in the cytosol. Guanylate kinase  GMPdATP (EC 2.7.4.8), encoded by WP_018705193.1.
- ATP + L-Glutamine + H2O + Xanthosine 5'-phosphate -> AMP + L-Glutamate + GMP + 2 H+ + Diphosphate in the cytosol. GMP synthase (EC 6.3.5.2), encoded by WP_018708078.1 or WP_083934614.1.
- H+ + Orotidine 5'-phosphate -> CO2 + UMP in the cytosol. Orotidine-5'-phosphate decarboxylase (EC 4.1.1.23), encoded by WP_018705200.1.
- 5-amino-1-(5-phospho-D-ribosyl)imidazole-4-carboxylate + L-Aspartate + ATP -> (S)-2-[5-Amino-1-(5-phospho-D-ribosyl)imidazole-4-carboxamido]succinate + ADP + H+ + Phosphate in the cytosol. Phosphoribosylaminoimidazolesuccinocarboxamide synthase (EC 6.3.2.6), encoded by WP_018707527.1.

Genes: WP_018708966.1, WP_018707924.1, WP_018708959.1, WP_018705204.1, WP_018708407.1, WP_026319658.1, WP_018705203.1, WP_018708960.1, WP_018705193.1, WP_026320011.1, WP_083934614.1, WP_018708078.1, WP_018705261.1, WP_018705630.1, WP_018708585.1, WP_018705200.1, WP_018705199.1, WP_018708958.1, WP_018707527.1